Fatty acid oxidation in Enterococcus faecalis B1696
Subsystem of AGORA2 Enterococcus faecalis B1696, a genome-scale metabolic model of Enterococcus faecalis B1696, version 2.01. It holds 3 reactions and 5 genes.

reaction | equation | compartment | EC | gene rule | PMID
Acetyl Coenzyme A Carboxylase | Acetyl-CoA + ATP + Bicarbonate => ADP + H+ + Malonyl-CoA + phosphate | cytosol | 6.4.1.2 | S9G_RS04235 | -
Malonyl Coenzyme A-Acp Transacylase | acyl carrier protein + Malonyl-CoA <=> CoA + Malonyl-[acyl-carrier protein] | cytosol | 2.3.1.85 | S9G_RS17290 | -
Acetyl Coenzyme A Acp Transacylase | acyl carrier protein + Acetyl-CoA <=> Acetyl-ACP + CoA | cytosol | 2.3.1.38 | S9G_RS17305 and (S9G_RS05525 or S9G_RS17280) | -

Genes: S9G_RS04235, S9G_RS17305, S9G_RS05525, S9G_RS17280, S9G_RS17290